# Ascorbate and aldarate metabolism - Yersinia pestis Antiqua (biovar Antiqua)
KEGG pathway ypa00053
Organism: Yersinia pestis Antiqua (biovar Antiqua) (Prokaryotes > Bacteria > Enterobacteria > Yersinia)
Derived from the reference map by orthology, which does not show that the pathway is active here.
Class: Metabolism > Carbohydrate metabolism

Ascorbate degradation, ascorbate => D-xylulose-5P (module M00550, partly present):
Step 1: Ascorbate => L-Ascorbate 6-phosphate. Protein N(pi)-phospho-L-histidine + Ascorbate <=> Protein histidine + L-Ascorbate 6-phosphate (R07671, EC 2.7.1.194). Catalysed by ascorbate PTS system EIIA or EIIAB component: YPA_2058; ascorbate PTS system EIIB component: YPA_2059; ascorbate PTS system EIIC component: YPA_2060.
Step 2: L-Ascorbate 6-phosphate => 3-Dehydro-L-gulonate 6-phosphate. Reaction R07677. No gene is listed for this step.
Step 3: 3-Dehydro-L-gulonate 6-phosphate => L-Xylulose 5-phosphate. Reaction R07125. No gene is listed for this step.
Step 4: L-Xylulose 5-phosphate => L-Ribulose 5-phosphate. L-Ribulose 5-phosphate <=> L-Xylulose 5-phosphate (R03244, EC 5.1.3.22). Catalysed by L-ribulose-5-phosphate 3-epimerase: YPA_2811.
Step 5: L-Ribulose 5-phosphate <=> D-Xylulose 5-phosphate (R05850, EC 5.1.3.4). Catalysed by L-ribulose-5-phosphate 4-epimerase: YPA_1590, YPA_2818.

Further reactions:
UDP-glucose => UDP-glucuronate. UDP-glucose + H2O + 2 NAD+ <=> UDP-glucuronate + 2 NADH + 2 H+ (R00286, EC 1.1.1.22). Catalysed by UDPglucose 6-dehydrogenase: YPA_1532.
3-Dehydro-L-gulonate => 3-Dehydro-L-gulonate 6-phosphate. 3-Dehydro-L-gulonate + ATP <=> 3-Dehydro-L-gulonate 6-phosphate + ADP (R07127, EC 2.7.1.53). Catalysed by L-xylulokinase: YPA_2810.

Compounds on the reference map, across all species:
Pyruvate; 2-Oxoglutarate; UDP-glucose; Ascorbate; GDP-mannose; myo-Inositol; UDP-glucuronate; D-Glucuronate; D-Arabinose; D-Xylulose 5-phosphate; L-Arabinose; D-Galacturonate; 2,5-Dioxopentanoate; L-Arabinonate; D-Tagaturonate; UDP-D-galacturonate; 3-Dehydro-L-gulonate; D-Arabinono-1,4-lactone; 5-Dehydro-4-deoxy-D-glucarate; 2-Dehydro-3-deoxy-L-arabinonate; L-Gulonate; D-Glucarate; D-Arabinonate; D-Galactarate; L-Gulono-1,4-lactone; Monodehydroascorbate; L-Ribulose 5-phosphate; L-Arabinono-1,4-lactone; L-Galactono-1,4-lactone; 2-Hydroxy-3-oxopropanoate; Threonate; L-Galactose; GDP-L-galactose; D-Glucuronolactone; beta-D-Glucuronoside; 3-Dehydro-L-threonate; L-xylo-Hexulonolactone; L-Xylulose 5-phosphate; 2-Dehydro-3-deoxy-D-xylonate; 2-Dehydro-3-deoxy-D-glucarate; 1-Phospho-alpha-D-galacturonate; (4R,5S)-4,5,6-Trihydroxy-2,3-dioxohexanoate; D-Glucuronate 1-phosphate; L-Xylonate; L-Lyxonate; Dehydroascorbate; Dehydro-D-arabinono-1,4-lactone; 3-Dehydro-L-gulonate 6-phosphate; L-Gulose; L-Gulose 1-phosphate; GDP-L-gulose; beta-L-Galactose 1-phosphate; L-Galactonate; L-Ascorbate 6-phosphate; D-Galactaro-1,5-lactone; D-Galactaro-1,4-lactone; L-Galactono-1,5-lactone

Related pathways:
Citrate cycle (TCA cycle); Pentose and glucuronate interconversions; Fructose and mannose metabolism; Amino sugar and nucleotide sugar metabolism; Glyoxylate and dicarboxylate metabolism
